One subsystem of gimme_rna_output (diCenzo-GC/Tn-Core), a genome-scale metabolic model of an organism or community that the file does not name: 3 reactions and 3 genes.
The model file names no subsystems; reactions are grouped by the subsystem or pathway that their identifiers have in BiGG, VMH, KEGG or MetaCyc, so a group may be only a fragment of its pathway.

- trdrd + 3-phosphoadenylylsulfate -> trdox + Sulfite + Adenosine 3-5-bisphosphate in the cytosol. adenosine 3',5'-bisphosphate,sulfite:oxidized-thioredoxin oxidoreductase (EC 1.8.4.8), encoded by smc00092 and smc00092. PROTEIN_ASSOCIATION:(cysH and cysH);KEGG_RID:R02021;PROTEIN_CLASS:1.8.4.8
- 3 H2O + 3 NADP + H2S <-> 4 H+ + Sulfite + 3 NADPH in the cytosol. hydrogen-sulfide:NADP+ oxidoreductase (EC 1.8.1.2, 1.8.2.2), encoded by smc02124 and unknown gene. PROTEIN_ASSOCIATION:(smc02124 and Unknown);KEGG_RID:R00858;PROTEIN_CLASS:1.8.1.2
- H2O + Sulfite + O2 <-> H+ + H2O2 + Sulfate in the cytosol. Sulfite:oxygen oxidoreductase (EC 1.8.3.1), encoded by smc04049. PROTEIN_ASSOCIATION:smc04049;PROTEIN_CLASS:1.8.3.1

Subsystem: Sulfur metabolism